One subsystem of bin5.mdl (vicru93/Community-scale-metabolic-modelling-in-AD), a genome-scale metabolic model of an organism or community that the file does not name: 5 reactions and 8 genes.
The model file names no subsystems; reactions are grouped by the subsystem or pathway that their identifiers have in BiGG, VMH, KEGG or MetaCyc, so a group may be only a fragment of its pathway.

1. ATP:alpha-D-glucose-1-phosphate adenylyltransferase, EC 2.7.7.27
   ATP + Glucose-1-phosphate → PPi + ADPglucose  (cytosol)
   Genes: bin5_SPAdes_re-assembly_contigs.fa_assembly.RAST.CDS.674 and bin5_SPAdes_re-assembly_contigs.fa_assembly.RAST.CDS.675_mRNA and bin5_SPAdes_re-assembly_contigs.fa_assembly.RAST.CDS.675 and bin5_SPAdes_re-assembly_contigs.fa_assembly.RAST.CDS.674_mRNA

2. Amylomaltase (maltotriose), EC 2.4.1.8, 3.2.1.20, 2.4.1.25, 4.2.1.131
   Maltose + Amylotriose ⇌ D-Glucose + Maltotetraose  (cytosol)
   Genes: bin5_SPAdes_re-assembly_contigs.fa_assembly.RAST.CDS.528_mRNA and bin5_SPAdes_re-assembly_contigs.fa_assembly.RAST.CDS.528

3. Amylomaltase (maltotetraose), EC 2.4.1.8, 3.2.1.20, 2.4.1.25, 4.2.1.131
   Maltose + Maltotetraose ⇌ D-Glucose + Maltopentaose  (cytosol)
   Genes: bin5_SPAdes_re-assembly_contigs.fa_assembly.RAST.CDS.528_mRNA and bin5_SPAdes_re-assembly_contigs.fa_assembly.RAST.CDS.528

4. Amylomaltase (maltopentaose), EC 2.4.1.8, 3.2.1.20, 2.4.1.25, 4.2.1.131
   Maltose + Maltopentaose ⇌ D-Glucose + Maltohexaose  (cytosol)
   Genes: bin5_SPAdes_re-assembly_contigs.fa_assembly.RAST.CDS.528_mRNA and bin5_SPAdes_re-assembly_contigs.fa_assembly.RAST.CDS.528

5. cellobiose glucohydrolase, EC 3.2.1.21, 3.2.1.74
   H2O + CELB → 2 D-Glucose  (cytosol)
   Genes: bin5_SPAdes_re-assembly_contigs.fa_assembly.RAST.CDS.1339 and bin5_SPAdes_re-assembly_contigs.fa_assembly.RAST.CDS.1339_mRNA

Genes: bin5_SPAdes_re-assembly_contigs.fa_assembly.RAST.CDS.528_mRNA, bin5_SPAdes_re-assembly_contigs.fa_assembly.RAST.CDS.528, bin5_SPAdes_re-assembly_contigs.fa_assembly.RAST.CDS.674, bin5_SPAdes_re-assembly_contigs.fa_assembly.RAST.CDS.675_mRNA, bin5_SPAdes_re-assembly_contigs.fa_assembly.RAST.CDS.675, bin5_SPAdes_re-assembly_contigs.fa_assembly.RAST.CDS.674_mRNA, bin5_SPAdes_re-assembly_contigs.fa_assembly.RAST.CDS.1339, bin5_SPAdes_re-assembly_contigs.fa_assembly.RAST.CDS.1339_mRNA

Subsystem: Starch and sucrose metabolism